One subsystem of 1590.4735 (emmamglass/ProbioticsAndWomensHealth), a genome-scale metabolic model of Lactiplantibacillus plantarum: 43 reactions and 22 genes.
The model file names no subsystems; reactions are grouped by the subsystem or pathway that their identifiers have in BiGG, VMH, KEGG or MetaCyc, so a group may be only a fragment of its pathway.
Identifiers like lpl:lp_0592 are KEGG genes, often of other species, which seem to stand in for this genome's matching genes.

reaction | equation | compartment | EC | gene rule | PMID
ACCOACr | Acetyl-CoA + ATP + H2CO3 → Malonyl-CoA + ADP + Phosphate + H+ | cytosol | 6.4.1.2 | lpl:lp_0592 or lps:LPST_C0493 or lpt:zj316_1678 or lps:LPST_C0494 or lpl:lp_0589 or lpl:lp_1676 or lpt:zj316_1677 or lpt:zj316_1676 or lps:LPST_C0305 | -
FabD | H+ + Malonyl-CoA + ACP ⇌ CoA + Malonyl-acyl-carrierprotein- | cytosol | 2.3.1.39, 2.3.1.85, 2.3.1.86 | lps:LPST_C1330 | -
3-oxo-hexanoyl-[acyl-carrier protein] synthase | Malonyl-acyl-carrierprotein- + Butyryl-ACP ⇌ CO2 + 3-Oxohexanoyl-[acp] + ACP | cytosol | 2.3.1.179, 2.3.1.180, 2.3.1.41 | lps:LPST_C1332 | -
3-Hydroxyhexanoyl-[Acyl-Carrier Protein] Reductase | D-3-Hydroxyhexanoyl-[acp] + NADP ⇌ 3-Oxohexanoyl-[acp] + NADPH | cytosol | 1.1.1.100, 2.3.1.85, 2.3.1.86 | lps:LPST_C0127 or lpl:lp_2764 or lpr:LBP_cg1283 or mmc:Mmcs_1542 or ddr:Deide_05550 | -
3-oxoacyl-[acyl-carrier-protein] synthase | Myristoyl-ACP + Malonyl-acyl-carrierprotein- ⇌ CO2 + 3-oxohexadecanoyl-acp + ACP | cytosol | 2.3.1.179, 2.3.1.180, 2.3.1.41 | lps:LPST_C1332 | -
(3R)-3-Hydroxypalmitoyl-[acyl-carrier-protein]:NADP+ oxidoreductase | R-3-hydroxypalmitoyl-acyl-carrierprotein- + NADP + 2 H+ ⇌ 3-oxohexadecanoyl-acp + NADPH | cytosol | 1.1.1.100, 2.3.1.85, 2.3.1.86 | lps:LPST_C0127 or lpl:lp_2764 or lpr:LBP_cg1283 or mmc:Mmcs_1542 or ddr:Deide_05550 | -
3-oxo-decanoyl-[acyl-carrier protein] synthase | Octanoyl-ACP + Malonyl-acyl-carrierprotein- ⇌ CO2 + 3-oxodecanoyl-acp + ACP | cytosol | 2.3.1.179, 2.3.1.180, 2.3.1.41 | lps:LPST_C1332 | -
(3R)-3-Hydroxydecanoyl-[acyl-carrier-protein]:NADP+ oxidoreductase | (R)-3-Hydroxydecanoyl-[acyl-carrier protein] + NADP ⇌ 3-oxodecanoyl-acp + NADPH + H+ | cytosol | 1.1.1.100, 2.3.1.85, 2.3.1.86 | lps:LPST_C0127 or lpl:lp_2764 or lpr:LBP_cg1283 or mmc:Mmcs_1542 or ddr:Deide_05550 | -
Beta-Ketoacyl-Acp Synthetase | Dodecanoyl-ACP + Malonyl-acyl-carrierprotein- ⇌ CO2 + 3-oxotetradecanoyl-acp + ACP | cytosol | 2.3.1.179, 2.3.1.180, 2.3.1.41 | lps:LPST_C1332 | -
3-Oxo-Meristoyl-[Acyl-Carrier Protein] Reductase | HMA + NADP ⇌ 3-oxotetradecanoyl-acp + NADPH | cytosol | 1.1.1.100, 2.3.1.85, 2.3.1.86 | lps:LPST_C0127 or lpl:lp_2764 or lpr:LBP_cg1283 or mmc:Mmcs_1542 or ddr:Deide_05550 | -
3-oxo-octanoyl-[acyl-carrier protein] synthase | H+ + Hexanoyl-ACP + Malonyl-acyl-carrierprotein- ⇌ CO2 + 3-oxooctanoyl-acp + ACP | cytosol | 2.3.1.179, 2.3.1.180, 2.3.1.41 | lps:LPST_C1332 | -
(3R)-3-Hydroxyoctanoyl-[acyl-carrier-protein]:NADP+ oxidoreductase | (R)-3-Hydroxyoctanoyl-[acyl-carrier protein] + NADP ⇌ 3-oxooctanoyl-acp + NADPH + H+ | cytosol | 1.1.1.100, 2.3.1.85, 2.3.1.86 | lps:LPST_C0127 or lpl:lp_2764 or lpr:LBP_cg1283 or mmc:Mmcs_1542 or ddr:Deide_05550 | -
Acetoacetyl-[Acyl-Carrier Protein] Synthase | Acetyl-ACP + Malonyl-acyl-carrierprotein- ⇌ CO2 + Acetoacetyl-ACP + ACP | cytosol | 2.3.1.179, 2.3.1.180, 2.3.1.41 | lps:LPST_C1332 | -
(3R)-3-Hydroxybutanoyl-[acyl-carrier protein]:NADP+ oxidoreductase | (R)-3-Hydroxybutanoyl-[acyl-carrier protein] + NADP ⇌ Acetoacetyl-ACP + NADPH | cytosol | 1.1.1.100, 2.3.1.85, 2.3.1.86 | lps:LPST_C0127 or lpl:lp_2764 or lpr:LBP_cg1283 or mmc:Mmcs_1542 or ddr:Deide_05550 | -
3-oxo-dodecanoyl-[acyl-carrier protein] synthase | Decanoyl-ACP + Malonyl-acyl-carrierprotein- ⇌ CO2 + 3-oxododecanoyl-acp + ACP | cytosol | 2.3.1.179, 2.3.1.180, 2.3.1.41 | lps:LPST_C1332 | -
3-Oxo-Dodecanoyl-[Acyl-Carrier Protein] Reductase | D-3-Hydroxydodecanoyl-[acp] + NADP ⇌ 3-oxododecanoyl-acp + NADPH | cytosol | 1.1.1.100, 2.3.1.85, 2.3.1.86 | lps:LPST_C0127 or lpl:lp_2764 or lpr:LBP_cg1283 or mmc:Mmcs_1542 or ddr:Deide_05550 | -
3-Oxoacyl-[Acyl-Carrier-Protein] Synthase Homolog | H+ + hexadecanoyl-acp + Malonyl-acyl-carrierprotein- ⇌ 3-Oxostearoyl-[acp] + CO2 + ACP | cytosol | 2.3.1.-, 2.3.1.179, 2.3.1.41 | lps:LPST_C1332 | -
Fatty-Acyl-Acp Hydrolase (N-C8:0) | H2O + Octanoyl-ACP ⇌ octanoate + H+ + ACP | cytosol | 3.1.2.-, 3.1.2.14 | lpl:lp_0708 | -
Fatty-Acyl-Acp Hydrolase (N-C10:0) | H2O + Decanoyl-ACP ⇌ Decanoate + H+ + ACP | cytosol | 3.1.2.-, 3.1.2.14 | lpl:lp_0708 | -
3.1.2.21-RXN | H2O + Dodecanoyl-ACP ⇌ ddca + H+ + ACP | cytosol | 3.1.2.14, 3.1.2.21 | lpl:lp_0708 | -
acetyl-CoA:[acyl-carrier-protein] S-acetyltransferase | Acetyl-CoA + ACP ⇌ CoA + Acetyl-ACP | cytosol | 2.3.1.179, 2.3.1.180, 2.3.1.38 | - | -
Fatty-Acid Synthase | (R)-3-Hydroxyoctanoyl-[acyl-carrier protein] ⇌ (2E)-Octenoyl-[acp] + H2O | cytosol | 2.3.1.85, 2.3.1.86, 4.2.1.58 | lpl:lp_1677 or lpl:lp_1670 | -
Enoyl-[Acyl-Carrier-Protein] Reductase (Nadph) (N-C8:0) | NADPH + H+ + (2E)-Octenoyl-[acp] ⇌ Octanoyl-ACP + NADP | cytosol | 1.3.1.10, 1.3.1.39, 2.3.1.85 | lpt:zj316_1679 | -
Trans Oct-2-Enoyl-[Acp] Reductase | NAD + Octanoyl-ACP ⇌ NADH + H+ + (2E)-Octenoyl-[acp] | cytosol | 1.3.1.9, 2.3.1.86 | lpt:zj316_1679 or lps:LPST_C0715 | -
Fatty-Acid Synthase | D-3-Hydroxyhexanoyl-[acp] ⇌ (2E)-Hexenoyl-[acp] + H2O | cytosol | 2.3.1.85, 2.3.1.86, 4.2.1.58 | lpl:lp_1677 or lpl:lp_1670 | -
Enoyl-[Acyl-Carrier-Protein] Reductase (Nadph) (N-C6:0) | NADPH + H+ + (2E)-Hexenoyl-[acp] ⇌ Hexanoyl-ACP + NADP | cytosol | 1.3.1.10, 1.3.1.39, 2.3.1.85 | lpt:zj316_1679 | -
Trans Hex-2-Enoyl-[Acp]-Reductase | NAD + Hexanoyl-ACP ⇌ NADH + H+ + (2E)-Hexenoyl-[acp] | cytosol | 1.3.1.9, 2.3.1.86 | lpt:zj316_1679 or lps:LPST_C0715 | -
Fatty-Acid Synthase | (R)-3-Hydroxydecanoyl-[acyl-carrier protein] ⇌ (2E)-Decenoyl-[acp] + H2O + H+ | cytosol | 2.3.1.85, 2.3.1.86, 4.2.1.58 | lpl:lp_1677 or lpl:lp_1670 | -
2enoyl-acp reductase (c10:0) | Decanoyl-ACP + NAD ⇌ NADH + 2 H+ + (2E)-Decenoyl-[acp] | cytosol | 1.3.1.9, 2.3.1.86 | lpt:zj316_1679 or lps:LPST_C0715 | -
Enoyl-[Acyl-Carrier-Protein] Reductase (Nadph) (N-C10:0) | NADPH + 2 H+ + (2E)-Decenoyl-[acp] ⇌ NADP + Decanoyl-ACP | cytosol | 1.3.1.10, 2.3.1.85 | lpt:zj316_1679 | -
Crotonoyl-[Acyl-Carrier-Protein] Hydratase | (R)-3-Hydroxybutanoyl-[acyl-carrier protein] ⇌ But-2-enoyl-[acyl-carrier protein] + H2O | cytosol | 4.2.1.58 | lpl:lp_1677 or lpl:lp_1670 | -
2enoyl-acp reductase (c4:0) | Butyryl-ACP + NAD ⇌ NADH + 2 H+ + But-2-enoyl-[acyl-carrier protein] | cytosol | 1.3.1.9, 2.3.1.86 | lpt:zj316_1679 or lps:LPST_C0715 | -
Enoyl-[Acyl-Carrier-Protein] Reductase (Nadph) (N-C4:0) | NADPH + 2 H+ + But-2-enoyl-[acyl-carrier protein] ⇌ NADP + Butyryl-ACP | cytosol | 1.3.1.10 | lpt:zj316_1679 | -
Fatty-Acid Synthase | D-3-Hydroxydodecanoyl-[acp] ⇌ (2E)-Dodecenoyl-[acp] + H2O | cytosol | 2.3.1.85, 2.3.1.86, 4.2.1.58 | lpl:lp_1677 or lpl:lp_1670 | -
Trans Dodec-2-Enoyl-[Acp] Reductase | Dodecanoyl-ACP + NAD ⇌ NADH + 2 H+ + (2E)-Dodecenoyl-[acp] | cytosol | 1.3.1.9, 2.3.1.86 | lpt:zj316_1679 or lps:LPST_C0715 | -
Enoyl-[Acyl-Carrier-Protein] Reductase (Nadph) (N-C12:0) | NADPH + 2 H+ + (2E)-Dodecenoyl-[acp] ⇌ NADP + Dodecanoyl-ACP | cytosol | 1.3.1.10, 1.3.1.39, 2.3.1.85 | lpt:zj316_1679 | -
Fatty-Acid Synthase | HMA ⇌ (2E)-Tetradecenoyl-[acp] + H2O | cytosol | 2.3.1.85, 2.3.1.86, 4.2.1.59 | lpl:lp_1677 or lpl:lp_1670 | -
C-acyltransferase(decarboxylating, oxoacyl- and enoyl-reducing) | Myristoyl-ACP + NAD ⇌ NADH + 2 H+ + (2E)-Tetradecenoyl-[acp] | cytosol | 1.3.1.9, 2.3.1.86 | lpt:zj316_1679 or lps:LPST_C0715 | -
C-acyltransferase(decarboxylating, oxoacyl- and enoyl-reducing and | NADP + Myristoyl-ACP ⇌ NADPH + 2 H+ + (2E)-Tetradecenoyl-[acp] | cytosol | 1.3.1.10, 2.3.1.85 | lpt:zj316_1679 | -
Fatty-Acid Synthase | 2 H+ + R-3-hydroxypalmitoyl-acyl-carrierprotein- ⇌ (2E)-Hexadecenoyl-[acp] + H2O | cytosol | 2.3.1.85, 2.3.1.86, 4.2.1.61 | lpl:lp_1677 or lpl:lp_1670 | -
Hexadecanoyl-[Acyl-Carrier Protein:Malonyl-Coa | NADPH + H+ + (2E)-Hexadecenoyl-[acp] ⇌ hexadecanoyl-acp + NADP | cytosol | 1.3.1.10, 2.3.1.85 | lpt:zj316_1679 | -
2enoyl-acp reductase (c16:0) | NAD + hexadecanoyl-acp ⇌ NADH + H+ + (2E)-Hexadecenoyl-[acp] | cytosol | 1.3.1.9, 2.3.1.86 | lpt:zj316_1679 or lps:LPST_C0715 | -
Acyl-Coenzyme A Ligase | ATP + CoA + Palmitate → PPi + AMP + H+ + Palmitoyl-CoA | cytosol | 6.2.1.3 | bgm:CAL15_20670 | -

Genes: lpl:lp_0592, lps:LPST_C0493, lpt:zj316_1678, lps:LPST_C0494, lpl:lp_0589, lpl:lp_1676, lpt:zj316_1677, lpt:zj316_1676, lps:LPST_C0305, lps:LPST_C0127, lpl:lp_2764, lpr:LBP_cg1283, mmc:Mmcs_1542, ddr:Deide_05550, lpl:lp_1677, lpl:lp_1670, lpt:zj316_1679, lps:LPST_C0715, bgm:CAL15_20670, lps:LPST_C1332, lpl:lp_0708, lps:LPST_C1330

Subsystem: Fatty acid biosynthesis